Cardiolipin Biosynthesis CL(14:0/20:4(5Z,8Z,11Z,14Z)/18:0/20:5(5Z,8Z,11Z,14Z,17Z)) (SMP0202098)

Organism: Homo sapiens
Category: Metabolic

Description
Cardiolipin (CL) is an important component of the inner mitochondrial membrane where it constitutes about 20% of the total lipid composition. It is essential for the optimal function of numerous enzymes that are involved in mitochondrial energy metabolism (Wikipedia). Cardiolipin biosynthesis occurs mainly in the mitochondria, but there also exists an alternative synthesis route for CDP-diacylglycerol that takes place in the endoplasmic reticulum. This second route may supplement this pathway. All membrane-localized enzymes are coloured dark green in the image. First, dihydroxyacetone phosphate (or glycerone phosphate) from glycolysis is used by the cytosolic enzyme glycerol-3-phosphate dehydrogenase [NAD(+)] to synthesize sn-glycerol 3-phosphate. Second, the mitochondrial outer membrane enzyme glycerol-3-phosphate acyltransferase esterifies an acyl-group to the sn-1 position of sn-glycerol 3-phosphate to form 1-acyl-sn-glycerol 3-phosphate (lysophosphatidic acid or LPA). Third, the enzyme 1-acyl-sn-glycerol-3-phosphate acyltransferase converts LPA into phosphatidic acid (PA or 1,2-diacyl-sn-glycerol 3-phosphate) by esterifying an acyl-group to the sn-2 position of the glycerol backbone. PA is then transferred to the inner mitochondrial membrane to continue cardiolipin synthesis. Fourth, magnesium-dependent phosphatidate cytidylyltransferase catalyzes the conversion of PA into CDP-diacylglycerol. Fifth, CDP-diacylglycerol--glycerol-3-phosphate 3-phosphatidyltransferase synthesizes phosphatidylglycerophosphate (PGP). Sixth, phosphatidylglycerophosphatase and protein-tyrosine phosphatase dephosphorylates PGP to form phosphatidylglycerol (PG). Last, cardiolipin synthase catalyzes the synthesis of cardiolipin by transferring a phosphatidyl group from a second CDP-diacylglycerol to PG. It requires a divalent metal cation cofactor.

Reactions among these elements
1. Dihydroxyacetone phosphate + NADH => Glycerol 3-phosphate + NAD; catalyst: Glycerol-3-phosphate dehydrogenase [NAD(+)], cytoplasmic (GPD1)
2. CDP-DG(14:0/20:4(5Z,8Z,11Z,14Z)) + Glycerol 3-phosphate => PGP(14:0/20:4(5Z,8Z,11Z,14Z)) + Cytidine monophosphate; catalyst: CDP-diacylglycerol--glycerol-3-phosphate 3-phosphatidyltransferase, mitochondrial
3. Tetradecanoyl-CoA  + Glycerol 3-phosphate => Coenzyme A + LysoPA(14:0/0:0); catalyst: Glycerol-3-phosphate acyltransferase (GPAM), glycerol-3-phosphate acyltransferase
4. LysoPA(14:0/0:0) + Arachidonyl-CoA => Coenzyme A + PA(14:0/20:4(5Z,8Z,11Z,14Z)); catalyst: 1-Acyl-sn-glycerol-3-phosphate acyltransferase epsilon

Proteins
Glycerol-3-phosphate dehydrogenase [NAD(+)], cytoplasmic (GPD1, P21695); 1-Acyl-sn-glycerol-3-phosphate acyltransferase epsilon (AGPAT5, Q9NUQ2); Phosphatidate cytidylyltransferase 2 (CDS2, O95674); CDP-diacylglycerol--glycerol-3-phosphate 3-phosphatidyltransferase, mitochondrial (PGS1, Q32NB8); Phosphatidylglycerophosphatase and protein-tyrosine phosphatase 1 (PTPMT1, Q8WUK0); Cardiolipin synthase (CRLS1, Q9UJA2); Glycerol-3-phosphate acyltransferase

Genes in the diagram
GPAM

Metabolites
Arachidonyl-CoA; CDP-DG(14:0/20:4(5Z,8Z,11Z,14Z)); CDP-DG(18:0/20:5(5Z,8Z,11Z,14Z,17Z)); Coenzyme A; Cytidine monophosphate; Cytidine triphosphate; Dihydroxyacetone phosphate; Glycerol 3-phosphate; Hydrogen Ion; LysoPA(14:0/0:0); NAD; NADH; PA(14:0/20:4(5Z,8Z,11Z,14Z)); PG(16:0/16:0); PGP(14:0/20:4(5Z,8Z,11Z,14Z)); Phosphate; Pyrophosphate; Tetradecanoyl-CoA ; Water

References
PMID 16678169, PMID 21173190, PMID 22409430, PMID 18238778, PMID 24549054, PMID 7772607, PMID 14702039, PMID 17974005